Glycine, serine, alanine, and threonine metabolism in Escherichia coli TW10246
Subsystem of AGORA2 Escherichia coli TW10246, a genome-scale metabolic model of Escherichia coli TW10246, version 2.01. It holds 20 reactions and 23 genes.

1. aspartate kinase, irreversible
   L-aspartate + ATP → 4-Phospho-L-aspartate + ADP  (cytosol)
   Genes: 1005517.3.478.peg or 1005517.3.5326.peg or 1005517.3.5376.peg

2. aspartate-semialdehyde dehydrogenase, EC 1.2.1.11
   L-Aspartate 4-semialdehyde + NADP+ + phosphate ⇌ 4-Phospho-L-aspartate + H+ + NADPH  (cytosol)
   Genes: 1005517.3.4741_2.peg
   MetaNetX MNXR832

3. choline dehydrogenase, EC 1.1.1.-, 1.1.1.1
   Choline + NAD+ → betaine aldehyde + H+ + NADH  (cytosol)
   Genes: ECTW10246_RS20985
   Rhea 33054; KEGG R08557; MetaNetX MNXR96697

4. betaine-aldehyde dehydrogenase, EC 1.2.1.8
   betaine aldehyde + H2O + NAD+ → glycine betaine + 2 H+ + NADH  (cytosol)
   Genes: ECTW10246_RS20980
   Rhea 15308; KEGG R02565; MetaNetX MNXR96237

5. betaine-aldehyde dehydrogenase, EC 1.2.1.8
   betaine aldehyde + H2O + NADP+ → glycine betaine + 2 H+ + NADPH  (cytosol)
   Genes: ECTW10246_RS20980
   Rhea 30070; KEGG R02566; MetaNetX MNXR96238

6. homoserine dehydrogenase (NADH), EC 1.1.1.3
   L-homoserine + NAD+ ⇌ L-Aspartate 4-semialdehyde + H+ + NADH  (cytosol)
   Genes: 1005517.3.478_1.peg or 1005517.3.5326_1.peg
   MetaNetX MNXR3044

7. homoserine dehydrogenase (NADPH), EC 1.1.1.3
   L-homoserine + NADP+ ⇌ L-Aspartate 4-semialdehyde + H+ + NADPH  (cytosol)
   Genes: 1005517.3.478.peg or 1005517.3.5326.peg
   MetaNetX MNXR3045

8. homoserine kinase, EC 2.7.1.39
   ATP + L-homoserine → ADP + H+ + O-phosphonato-L-homoserine(2-)  (cytosol)
   Genes: 1005517.3.479_6.peg
   Rhea 13988; KEGG R01771; MetaNetX MNXR100737

9. Threonine Synthase, EC 4.2.3.1
   H2O + O-phosphonato-L-homoserine(2-) → phosphate + L-threonine  (cytosol)
   Genes: 1005517.3.480.peg
   KEGG R01466; MetaNetX MNXR104846

10. Threonine aldolase
   L-threonine → Acetaldehyde + Glycine  (cytosol)
   Genes: 1005517.3.1285.peg

11. glycine-cleavage complex, EC 1.4.4.2
   Glycine + H+ + Lipoylprotein → S-Aminomethyldihydrolipoylprotein + CO2  (cytosol)
   Genes: ECTW10246_RS05795
   MetaNetX MNXR55549

12. glycine cleavage complex, EC 2.1.2.10
   S-Aminomethyldihydrolipoylprotein + 5,6,7,8-Tetrahydrofolate → Dihydrolipolprotein + 5,10-Methylenetetrahydrofolate + Ammonium  (cytosol)
   Genes: ECTW10246_RS05790 and ECTW10246_RS05785
   MetaNetX MNXR82977

13. glycine-cleavage complex, EC 1.8.1.4
   Dihydrolipolprotein + NAD+ → H+ + Lipoylprotein + NADH  (cytosol)
   Genes: ECTW10246_RS22080 or (ECTW10246_RS05795 and ECTW10246_RS05790) or (unknown gene and ECTW10246_RS05790 and unknown gene)
   MetaNetX MNXR2572

14. Glycine Hydroxymethyltransferase, Reversible, EC 2.1.2.1
   L-serine + 5,6,7,8-Tetrahydrofolate ⇌ Glycine + H2O + 5,10-Methylenetetrahydrofolate  (cytosol)
   Genes: 1005517.3.3794.peg
   Rhea 15484; KEGG R00945; MetaNetX MNXR100142

15. glycine C-acetyltransferase, EC 2.3.1.29
   Acetyl-CoA + Glycine ⇌ L-2-amino-3-oxobutanoic acid + CoA  (cytosol)
   Genes: 1005517.3.4981_4.peg
   MetaNetX MNXR69171

16. L-threonine dehydrogenase, EC 1.1.1.103
   NAD+ + L-threonine → L-2-amino-3-oxobutanoic acid + H+ + NADH  (cytosol)
   Genes: 1005517.3.4980.peg
   MetaNetX MNXR69968

17. L-Threonine Deaminase, EC 4.3.1.19
   L-threonine → 2-Oxobutanoate + Ammonium  (cytosol)
   Genes: 1005517.3.106_3.peg or 1005517.3.4438_2.peg
   KEGG R00996; MetaNetX MNXR104714

18. Phosphoserine Transaminase, EC 2.6.1.52
   3-phosphonatooxypyruvate(3-) + L-glutamate → 2-Oxoglutarate + O-Phospho-L-serine  (cytosol)
   Genes: 1005517.3.1322_2.peg
   Rhea 14332; KEGG R04173; MetaNetX MNXR103225

19. Phosphoserine Phosphatase (L-Serine), EC 3.1.3.3
   H2O + O-Phospho-L-serine → phosphate + L-serine  (cytosol)
   Genes: 1005517.3.461_4.peg
   Rhea 21211; KEGG R00582; MetaNetX MNXR103260

20. d_Serine deaminase, EC 4.3.1.18
   D-serine → Ammonium + Pyruvate  (cytosol)
   Genes: ECTW10246_RS08575
   MetaNetX MNXR84189